Lactobacillus mucosae LM1 (Tjmoutinho/Lactobacillus): Arginine and proline metabolism
Organism: Limosilactobacillus mucosae LM1
22 reactions and 17 genes.
The model file names no subsystems; reactions are grouped by the subsystem or pathway that their identifiers have in BiGG, VMH, KEGG or MetaCyc, so a group may be only a fragment of its pathway.

- H2O + NADP + gamma-glutamyl-gamma-butyraldehyde => NADPH + 2 H+ + gamma-Glutamyl-GABA in the cytosol. gamma-glutamyl-gamma aminobutyric acid dehydrogenase (EC 1.2.1.-), encoded by 1130798_._5_._peg_._951.
- H2O + L-Arginine => NH3 + Citrulline in the cytosol. L-Arginine iminohydrolase (EC 3.5.3.6), encoded by 1130798_._5_._peg_._287 or 1130798_._5_._peg_._287.
- H2O + 4-Guanidinobutanamide => NH3 + 4-Guanidinobutanoate in the cytosol. 4-Guanidinobutanamide amidohydrolase (EC 3.5.1.4), encoded by 1130798_._5_._peg_._848.
- H2O + 4-Guanidinobutanoate <=> Urea + GABA in the cytosol. 4-Guanidinobutanoate amidinohydrolase (EC 3.5.3.7), encoded by 1130798_._5_._peg_._961.
- L-Arginine + GABA <=> Ornithine + 4-Guanidinobutanoate in the cytosol. L-Arginine:4-aminobutanoate amidinotransferase (EC 2.1.4.1), encoded by 1130798_._5_._peg_._1665.
- L-Glutamate + N-Acetylornithine <=> Ornithine + N-Acetyl-L-glutamate in the cytosol. N2-Acetyl-L-ornithine:L-glutamate N-acetyltransferase (EC 2.3.1.35), encoded by 1130798_._5_._peg_._1165.
- Ornithine + H+ => CO2 + Putrescine in the cytosol. L-ornithine carboxy-lyase (putrescine-forming) (EC 4.1.1.17), encoded by 1130798_._5_._peg_._957.
- Ornithine + Carbamoylphosphate => Phosphate + H+ + Citrulline in the cytosol. Carbamoyl-phosphate:L-ornithine carbamoyltransferase (EC 2.1.3.3), encoded by 1130798_._5_._peg_._1892.
- NADP + L-Proline <=> NADPH + 2 H+ + 1-Pyrroline-5-carboxylate in the cytosol. L-Proline:NADP+ 5-oxidoreductase (EC 1.5.1.2), encoded by 1130798_._5_._peg_._2292.
- NAD + L-Proline <=> NADH + 2 H+ + 1-Pyrroline-5-carboxylate in the cytosol. L-Proline:NAD+ 5-oxidoreductase (EC 1.5.1.2), encoded by 1130798_._5_._peg_._2292.
- Carbamoylphosphate + N-Acetylornithine => Phosphate + H+ + N-Acetyl-L-citrulline in the cytosol. carbamoyl-phosphate:N2-acetyl-L-ornithine carbamoyltransferase (EC 2.1.3.9), encoded by 1130798_._5_._peg_._1666 or 1130798_._5_._peg_._210.
- H2O + NAD + 4-Aminobutanal => NADH + 2 H+ + GABA in the cytosol. 4-aminobutanal:NAD+ 1-oxidoreductase (EC 1.2.1.-, 1.2.1.19, 1.2.1.3), encoded by 1130798_._5_._peg_._951.
- H2O + NAD + gamma-glutamyl-gamma-butyraldehyde => NADH + 2 H+ + gamma-Glutamyl-GABA in the cytosol. rxn05126 (EC 1.2.1.-), encoded by 1130798_._5_._peg_._951.
- 2 H2O + 2 H+ + N2-Succinyl-L-arginine => CO2 + 2 NH3 + N2-Succinyl-L-ornithine in the cytosol. N2-succinyl-L-arginine iminohydrolase (decarboxylating) (EC 2.6.1.69, 3.5.3.23), encoded by 1130798_._5_._peg_._287.
- NADPH + H+ + n-acetylglutamyl-phosphate => NADP + Phosphate + 2-Acetamido-5-oxopentanoate in the cytosol. N-acetyl-L-glutamate-5-semialdehyde:NADP+ 5-oxidoreductase (phosphrylating) (EC 1.2.1.38), encoded by 1130798_._5_._peg_._1164.
- 2-Oxoglutarate + N-Acetylornithine <=> L-Glutamate + 2-Acetamido-5-oxopentanoate in the cytosol. N2-Acetyl-L-ornithine:2-oxoglutarate aminotransferase (EC 2.6.1.11), encoded by 1130798_._5_._peg_._1167.
- ATP + L-Glutamate <=> ADP + L-Glutamyl 5-phosphate in the cytosol. ATP:L-glutamate 5-phosphotransferase (EC 2.7.2.11), encoded by 1130798_._5_._peg_._870.
- NADPH + H+ + L-Glutamyl 5-phosphate => NADP + Phosphate + L-Glutamate5-semialdehyde in the cytosol. L-glutamate-5-semialdehyde:NADP+ 5-oxidoreductase (phosphorylating) (EC 1.2.1.41), encoded by 1130798_._5_._peg_._869.
- L-Glutamate5-semialdehyde => H2O + H+ + 1-Pyrroline-5-carboxylate in the cytosol. L-glutamate 5-semialdehyde dehydratase (spontaneous), no gene assigned.
- L-Glutamate + L-Glutamate5-semialdehyde => 2-Oxoglutarate + Ornithine in the cytosol. L-Ornithine:2-oxo-acid aminotransferase (EC 2.6.1.13), no gene assigned.
- Acetyl-CoA + L-Glutamate => CoA + H+ + N-Acetyl-L-glutamate in the cytosol. Acetyl-CoA:L-glutamate N-acetyltransferase (EC 2.3.1.1), encoded by 1130798_._5_._peg_._1165.
- H2O + 3 H+ + Allophanate => 2 CO2 + 2 NH3 in the cytosol. Urea-1-carboxylate amidohydrolase (EC 3.5.1.54), encoded by 1130798_._5_._peg_._528 and 1130798_._5_._peg_._529.

Genes: 1130798_._5_._peg_._870, 1130798_._5_._peg_._1165, 1130798_._5_._peg_._957, 1130798_._5_._peg_._951, 1130798_._5_._peg_._287, 1130798_._5_._peg_._1167, 1130798_._5_._peg_._848, 1130798_._5_._peg_._961, 1130798_._5_._peg_._2292, 1130798_._5_._peg_._1666, 1130798_._5_._peg_._210, 1130798_._5_._peg_._1665, 1130798_._5_._peg_._869, 1130798_._5_._peg_._1164, 1130798_._5_._peg_._528, 1130798_._5_._peg_._529, 1130798_._5_._peg_._1892